One subsystem of SRR9275195.asm1 (Gibbons-Lab/2021_microbiome_course_data), a genome-scale metabolic model of an organism or community that the file does not name: 32 reactions and 20 genes.
The model file names no subsystems; reactions are grouped by the subsystem or pathway that their identifiers have in BiGG, VMH, KEGG or MetaCyc, so a group may be only a fragment of its pathway.

- 4-Aminobutanal + H2O + Nicotinamide adenine dinucleotide -> 4-Aminobutanoate + 2 H+ + Nicotinamide adenine dinucleotide - reduced in the cytosol. Aminobutyraldehyde dehydrogenase (EC 1.2.1.-, 1.2.1.19, 1.2.1.3), encoded by k141_45_166. Rhea 19105, 19106; KEGG R02549; MetaNetX MNXR95191.
- 4-Aminobutanoate + 2-Oxoglutarate -> L-Glutamate + Succinic semialdehyde in the cytosol. 4-aminobutyrate transaminase (EC 2.6.1.19), encoded by k141_21_55 or k141_45_103. Rhea 23352, 23353; KEGG R01648; MetaNetX MNXR95186.
- Acetyl-CoA + L-Glutamate -> N-Acetyl-L-glutamate + Coenzyme A + H+ in the cytosol. N-acetylglutamate synthase (EC 2.3.1.1), encoded by k141_45_105. Rhea 24292, 24293; KEGG R00259; MetaNetX MNXR95259.
- N-Acetyl-L-glutamate + ATP -> N-Acetyl-L-glutamyl 5-phosphate + ADP in the cytosol. Acetylglutamate kinase (EC 2.7.2.8), encoded by k141_45_104. Rhea 14629, 14630; KEGG R02649; MetaNetX MNXR95256.
- N-Acetyl-L-glutamate 5-semialdehyde + Nicotinamide adenine dinucleotide phosphate + Phosphate <-> N-Acetyl-L-glutamyl 5-phosphate + H+ + Nicotinamide adenine dinucleotide phosphate - reduced in the cytosol. N-acetyl-g-glutamyl-phosphate reductase (EC 1.2.1.38), encoded by k141_45_106. Rhea 21588, 21589; KEGG R03443; MetaNetX MNXR95530.
- N2-Acetyl-L-ornithine + 2-Oxoglutarate <-> N-Acetyl-L-glutamate 5-semialdehyde + L-Glutamate in the cytosol. Acetylornithine transaminase (EC 2.6.1.11), encoded by k141_45_103. Rhea 18049, 18050; KEGG R02283; MetaNetX MNXR95388.
- ATP + L-Glutamate -> ADP + L-Glutamate 5-phosphate in the cytosol. Glutamate 5-kinase (EC 2.7.2.11), encoded by k141_30_6 or k141_45_74. Rhea 14877, 14878; KEGG R00239; MetaNetX MNXR100277.
- L-Glutamate 5-phosphate + H+ + Nicotinamide adenine dinucleotide phosphate - reduced -> L-Glutamate 5-semialdehyde + Nicotinamide adenine dinucleotide phosphate + Phosphate in the cytosol. Glutamate-5-semialdehyde dehydrogenase (EC 1.2.1.41), encoded by k141_45_74. Rhea 19541, 19542; KEGG R03313; MetaNetX MNXR99896.
- L-Glutamate 5-semialdehyde -> 1-Pyrroline-5-carboxylate + H2O + H+ in the cytosol. L-glutamate 5-semialdehyde dehydratase (spontaneous), spontaneous (no gene). Rhea 28234, 28235; KEGG R03314; MetaNetX MNXR99897.
- 1-Pyrroline-5-carboxylate + 2 H+ + Nicotinamide adenine dinucleotide phosphate - reduced -> Nicotinamide adenine dinucleotide phosphate + L-Proline in the cytosol. Pyrroline-5-carboxylate reductase (EC 1.5.1.2), encoded by k141_36_38. Rhea 14109, 14110; KEGG R01251; MetaNetX MNXR102302.
- 1-Pyrroline-5-carboxylate + 2 H+ + Nicotinamide adenine dinucleotide - reduced -> Nicotinamide adenine dinucleotide + L-Proline in the cytosol. Pyrroline-5-carboxylate reductase(nadh) (EC 1.5.1.2, 1.5.99.8), encoded by k141_36_38. Rhea 14105, 14106; KEGG R01248; MetaNetX MNXR102303.
- 2-Oxoglutarate + Ornithine <-> L-Glutamate 5-semialdehyde + L-Glutamate in the cytosol. Ornithine transaminase (EC 2.6.1.13), encoded by k141_45_103. Rhea 25160, 25161; KEGG R00667; MetaNetX MNXR102220.
- L-Glutamate 5-phosphate + H+ + Nicotinamide adenine dinucleotide - reduced -> L-Glutamate 5-semialdehyde + Nicotinamide adenine dinucleotide + Phosphate in the cytosol. Glutamate 5 semialdehyde dehydrogenase (EC 1.2.1.41), encoded by k141_45_74. MetaNetX MNXR99898.
- H2O + Nicotinamide adenine dinucleotide + Succinic semialdehyde -> 2 H+ + Nicotinamide adenine dinucleotide - reduced + Succinate in the cytosol. Succinate-semialdehyde dehydrogenase (NAD) (EC 1.2.1.16, 1.2.1.24), encoded by k141_10_72 or k141_45_166. Rhea 13217, 13218; KEGG R00713; MetaNetX MNXR104540.
- H2O + Nicotinamide adenine dinucleotide phosphate + Succinic semialdehyde -> 2 H+ + Nicotinamide adenine dinucleotide phosphate - reduced + Succinate in the cytosol. Succinate-semialdehyde dehydrogenase (NADP) (EC 1.2.1.16, 1.2.1.79), encoded by k141_10_72 or k141_45_166. Rhea 13213, 13214; KEGG R00714; MetaNetX MNXR104541.
- N2-Acetyl-L-ornithine + H2O -> Acetate + Ornithine in the cytosol. Acetylornithine deacetylase (EC 3.5.1.14, 3.5.1.16), encoded by k141_45_105. Rhea 15941, 15942; KEGG R00669; MetaNetX MNXR95377.
- Carbamoyl phosphate + Ornithine <-> L-Citrulline + H+ + Phosphate in the cytosol. Ornithine carbamoyltransferase (EC 2.1.3.3), encoded by k141_45_102. Rhea 19513, 19514; KEGG R01398; MetaNetX MNXR102137.
- L-Aspartate + ATP + L-Citrulline -> AMP + N(omega)-(L-Arginino)succinate + H+ + Diphosphate in the cytosol. Argininosuccinate synthase (EC 6.3.4.5), encoded by k141_45_100 or k141_45_99. Rhea 10932, 10933; KEGG R01954; MetaNetX MNXR138060.
- N(omega)-(L-Arginino)succinate <-> L-Arginine + Fumarate in the cytosol. Argininosuccinate lyase (EC 4.3.2.1), encoded by k141_20_69 or k141_45_100 or k141_45_99. Rhea 24020, 24021; KEGG R01086; MetaNetX MNXR138059.
- L-Arginine + Pyruvate <-> 2-Oxoarginine + L-Alanine in the cytosol. L Arginine pyruvate transaminase (EC 2.6.1.84), encoded by k141_21_50. Rhea 13833, 13834; KEGG R08197; MetaNetX MNXR96038.
- S-Adenosyl-L-methionine + H+ -> S-Adenosylmethioninamine + CO2 in the cytosol. Adenosylmethionine decarboxylase (EC 4.1.1.50), no gene assigned. Rhea 15981, 15982; KEGG R00178; MetaNetX MNXR95455.
- S-Adenosylmethioninamine + Putrescine -> 5-Methylthioadenosine + H+ + Spermidine in the cytosol. Spermidine synthase (EC 2.5.1.16), no gene assigned. Rhea 12721, 12722; KEGG R01920; MetaNetX MNXR95860.
- 5-Methylthioadenosine + H2O -> 5-Methylthio-D-ribose + Adenine in the cytosol. Methylthioadenosine nucleosidase (EC 3.2.2.16, 3.2.2.9), encoded by k141_43_41. Rhea 13617, 13618; KEGG R01401; MetaNetX MNXR101744.
- 5-Methylthio-D-ribose + ATP -> 5-Methylthio-5-deoxy-D-ribose 1-phosphate + ADP + H+ in the cytosol. 5-methylthioribose kinase (EC 2.7.1.100), no gene assigned. Rhea 22312, 22313; KEGG R04143; MetaNetX MNXR101760.
- 5-Methylthio-5-deoxy-D-ribose 1-phosphate <-> 5-Methylthio-5-deoxy-D-ribulose 1-phosphate in the cytosol. 5-methylthioribose-1-phosphate isomerase (EC 5.3.1.23), no gene assigned. Rhea 19989, 19990; KEGG R04420; MetaNetX MNXR101759.
- 5-Methylthio-5-deoxy-D-ribulose 1-phosphate -> 2,3-diketo-5-methylthio-1-phosphopentane + H2O in the cytosol. 5-Methylthio-5-deoxy-D-ribulose 1-phosphate dehydratase (EC 4.2.1.109), no gene assigned. Rhea 15549, 15550; KEGG R07392; MetaNetX MNXR125830.
- 2 ATP + L-Glutamine + H2O + Bicarbonate -> 2 ADP + Carbamoyl phosphate + L-Glutamate + 2 H+ + Phosphate in the cytosol. Carbamoyl-phosphate synthase (glutamine-hydrolysing) (EC 6.3.5.5), encoded by k141_11_34 or k141_11_35 or k141_9_16 or (k141_11_34 and k141_11_35). Rhea 18633, 18634; KEGG R00575; MetaNetX MNXR96485.
- 2-Oxoglutarate + L erythro 4 Hydroxyglutamate -> 4 Hydroxy 2 oxoglutarate + L-Glutamate in the cytosol. L erythro 4 Hydroxyglutamate2 oxoglutarate aminotransferase (EC 2.6.1.23), encoded by k141_30_5. MetaNetX MNXR97908.
- L 1 Pyrroline 3 hydroxy 5 carboxylate + 2 H+ + Nicotinamide adenine dinucleotide - reduced -> Trans 4 Hydroxy L proline + Nicotinamide adenine dinucleotide in the cytosol. L hydroxyproline reductase  NAD (EC 1.5.1.12, 1.5.1.2), encoded by k141_36_38. KEGG R03291; MetaNetX MNXR100698.
- L 1 Pyrroline 3 hydroxy 5 carboxylate + 2 H+ + Nicotinamide adenine dinucleotide phosphate - reduced <-> Trans 4 Hydroxy L proline + Nicotinamide adenine dinucleotide phosphate in the cytosol. L hydroxyproline reductase  NADP (EC 1.5.1.12, 1.5.1.2), encoded by k141_36_38. KEGG R03293; MetaNetX MNXR100699.
- Trans 4 Hydroxy L proline + Nicotinamide adenine dinucleotide <-> L 1 Pyrroline 3 hydroxy 5 carboxylate + 2 H+ + Nicotinamide adenine dinucleotide - reduced in the cytosol. Trans-4-Hydroxy-L-proline:NAD+ 5-oxidoreductase Arginine and proline metabolism EC:1.5.1.2 (EC 1.5.1.12), encoded by k141_36_38. KEGG R03291; MetaNetX MNXR100698.
- L 1 Pyrroline 3 hydroxy 5 carboxylate + 2 H2O + Nicotinamide adenine dinucleotide -> L erythro 4 Hydroxyglutamate + H+ + Nicotinamide adenine dinucleotide - reduced in the cytosol. L-1-pyrroline-3-hydroxy-5-carboxylate dehydrogenase (EC 1.2.1.88, 1.5.1.12), no gene assigned. Rhea 31155, 31156; KEGG R04444; MetaNetX MNXR102616.

Subsystem: Arginine and proline metabolism